AGORA2 Blautia gnavus ERR2221233: Pentose phosphate pathway
Organism: Blautia gnavus ERR2221233
17 reactions and 29 genes.

1. Deoxyribokinase (DRBK), EC 2.7.1.15
   ATP + 2-deoxy-D-ribose -> 2-deoxy-D-ribose 5-phosphate(2-) + ADP + proton  (cytosol)
   Genes: ERR2221233.contigs.RAST.CDS.1231 or ERR2221233.contigs.RAST.CDS.1009 or ERR2221233.contigs.RAST.CDS.54 or ERR2221233.contigs.RAST.CDS.53 or ERR2221233.contigs.RAST.CDS.2760
   Rhea 30874; KEGG R02750; MetaNetX MNXR97781

2. 2-Deoxy-D-ribose-5-phosphate acetaldehyde-lyase (DRPAr), EC 4.1.2.4
   2-deoxy-D-ribose 5-phosphate(2-) <-> Acetaldehyde + Glyceraldehyde 3-phosphate  (cytosol)
   Genes: ERR2221233.contigs.RAST.CDS.2369
   MetaNetX MNXR50871

3. 2-dehydro-3-deoxy-D-gluconate-6-phosphate (EDA_R), EC 4.1.2.14
   2-Dehydro-3-deoxy-D-gluconate 6-phosphate <-> Glyceraldehyde 3-phosphate + Pyruvate  (cytosol)
   Genes: ERR2221233.contigs.RAST.CDS.704 and ERR2221233.contigs.RAST.CDS.704
   MetaNetX MNXR55318

4. Transaldolase (TALA), EC 2.2.1.2
   Glyceraldehyde 3-phosphate + Sedoheptulose 7-phosphate <-> D-Erythrose 4-phosphate + D-Fructose 6-phosphate  (cytosol)
   Genes: ERR2221233.contigs.RAST.CDS.2965
   KEGG R01827; MetaNetX MNXR104715

5. Sedoheptulose 1,7-bisphosphate D-glyceraldehyde-3-phosphate-lyase (FBA3), EC 4.1.2.13
   Sedoheptulose 1,7-bisphosphate <-> Dihydroxyacetone phosphate + D-Erythrose 4-phosphate  (cytosol)
   Genes: ERR2221233.contigs.RAST.CDS.513
   MetaNetX MNXR2186

6. Transketolase (TKT2), EC 2.2.1.1
   D-Erythrose 4-phosphate + D-xylulose 5-phosphate(2-) <-> D-Fructose 6-phosphate + Glyceraldehyde 3-phosphate  (cytosol)
   Genes: (ERR2221233.contigs.RAST.CDS.795 or ERR2221233.contigs.RAST.CDS.2967) or (ERR2221233.contigs.RAST.CDS.2966 or ERR2221233.contigs.RAST.CDS.796)
   KEGG R01830; MetaNetX MNXR104869

7. Transketolase (TKT1), EC 2.2.1.1
   alpha-D-Ribose 5-phosphate + D-xylulose 5-phosphate(2-) <-> Glyceraldehyde 3-phosphate + Sedoheptulose 7-phosphate  (cytosol)
   Genes: (ERR2221233.contigs.RAST.CDS.795 or ERR2221233.contigs.RAST.CDS.2967) or (ERR2221233.contigs.RAST.CDS.796 or ERR2221233.contigs.RAST.CDS.2966)
   MetaNetX MNXR104868

8. ATPSedoheptulose 7-phosphate 1-phosphotransferase (PFK_3), EC 2.7.1.11
   ATP + Sedoheptulose 7-phosphate -> ADP + proton + Sedoheptulose 1,7-bisphosphate  (cytosol)
   Genes: ERR2221233.contigs.RAST.CDS.2960 or ERR2221233.contigs.RAST.CDS.2883 or ERR2221233.contigs.RAST.CDS.2789 or ERR2221233.contigs.RAST.CDS.205
   MetaNetX MNXR4174

9. 2-Deoxy-D-Ribose 1-Phosphate 1, 5-Phosphomutase Ec:5.4.2.7 (r0570)
   2-Deoxy-D-ribose 1-phosphate <-> 2-deoxy-D-ribose 5-phosphate(2-)  (cytosol)
   Genes: ERR2221233.contigs.RAST.CDS.2374
   MetaNetX MNXR4396

10. Phosphopentomutase (PPM), EC 5.4.2.-, 5.4.2.2, 5.4.2.7
   alpha-D-Ribose 1-phosphate <-> alpha-D-Ribose 5-phosphate  (cytosol)
   Genes: ERR2221233.contigs.RAST.CDS.2374
   MetaNetX MNXR103115

11. Phosphoribosylpyrophosphate Synthetase (PRPPS), EC 2.7.6.1
   ATP + alpha-D-Ribose 5-phosphate <-> AMP + proton + 5-Phospho-alpha-D-ribose 1-diphosphate  (cytosol)
   Genes: ERR2221233.contigs.RAST.CDS.3186 or ERR2221233.contigs.RAST.CDS.1073
   MetaNetX MNXR103215

12. Ribose-5-Phosphate Isomerase (RPI), EC 5.3.1.6
   alpha-D-Ribose 5-phosphate <-> D-ribulose 5-phosphate(2-)  (cytosol)
   Genes: ERR2221233.contigs.RAST.CDS.527
   MetaNetX MNXR104084

13. Ribulose 5-Phosphate 3-Epimerase (RPE), EC 5.1.3.1
   D-ribulose 5-phosphate(2-) <-> D-xylulose 5-phosphate(2-)  (cytosol)
   Genes: ERR2221233.contigs.RAST.CDS.2526 or ERR2221233.contigs.RAST.CDS.455
   KEGG R01529; MetaNetX MNXR104083

14. Ribokinase (RBK), EC 2.7.1.15
   ATP + D-ribose -> ADP + proton + alpha-D-Ribose 5-phosphate  (cytosol)
   Genes: ERR2221233.contigs.RAST.CDS.54 or ERR2221233.contigs.RAST.CDS.1009 or ERR2221233.contigs.RAST.CDS.2760 or ERR2221233.contigs.RAST.CDS.53 or ERR2221233.contigs.RAST.CDS.1231
   MetaNetX MNXR103431

15. D-Ribulokinase (RBK_D), EC 2.7.1.47
   ATP + D-ribulose -> ADP + proton + D-ribulose 5-phosphate(2-)  (cytosol)
   Genes: ERR2221233.contigs.RAST.CDS.629

16. L-ribulokinase (L-ribulose) (RBK_L1), EC 2.7.1.16
   ATP + L-Ribulose -> ADP + proton + L-Ribulose 5-phosphate  (cytosol)
   Genes: ERR2221233.contigs.RAST.CDS.629
   MetaNetX MNXR5448

17. Xylulokinase (XYLK), EC 2.7.1.17
   ATP + D-xylulose -> ADP + proton + D-xylulose 5-phosphate(2-)  (cytosol)
   Genes: ERR2221233.contigs.RAST.CDS.700 or ERR2221233.contigs.RAST.CDS.2978 or ERR2221233.contigs.RAST.CDS.1340 or ERR2221233.contigs.RAST.CDS.725 or ERR2221233.contigs.RAST.CDS.2936
   KEGG R01639; MetaNetX MNXR105255

Genes: ERR2221233.contigs.RAST.CDS.1231, ERR2221233.contigs.RAST.CDS.1009, ERR2221233.contigs.RAST.CDS.54, ERR2221233.contigs.RAST.CDS.53, ERR2221233.contigs.RAST.CDS.2760, ERR2221233.contigs.RAST.CDS.2369, ERR2221233.contigs.RAST.CDS.704, ERR2221233.contigs.RAST.CDS.513, ERR2221233.contigs.RAST.CDS.2960, ERR2221233.contigs.RAST.CDS.2883, ERR2221233.contigs.RAST.CDS.2789, ERR2221233.contigs.RAST.CDS.205, ERR2221233.contigs.RAST.CDS.2374, ERR2221233.contigs.RAST.CDS.3186, ERR2221233.contigs.RAST.CDS.1073, ERR2221233.contigs.RAST.CDS.629, ERR2221233.contigs.RAST.CDS.2526, ERR2221233.contigs.RAST.CDS.455, ERR2221233.contigs.RAST.CDS.527, ERR2221233.contigs.RAST.CDS.2965, ERR2221233.contigs.RAST.CDS.795, ERR2221233.contigs.RAST.CDS.2967, ERR2221233.contigs.RAST.CDS.796, ERR2221233.contigs.RAST.CDS.2966, ERR2221233.contigs.RAST.CDS.700, ERR2221233.contigs.RAST.CDS.2978, ERR2221233.contigs.RAST.CDS.1340, ERR2221233.contigs.RAST.CDS.725, ERR2221233.contigs.RAST.CDS.2936